One subsystem of AGORA2 Streptococcus mutans TCI 86, a genome-scale metabolic model of Streptococcus mutans TCI 86, version 2.01: 60 reactions and 35 genes.

1. R07384
   CMP + 2 H+ + Plasmenylethanolamine <=> 1-Alkenyl-2-acylglycerol + CDP-ethanolamine(1-)  (cytosol)
   Genes: K5I_RS0101960 or WP_019323090.1

2. CDP-glycerol polyglycerophosphate glycerophosphotransferase
   N-Acetyl-beta-D-mannosaminyl-1,4-N-acetyl-D- glucosaminyldiphosphoundecaprenol + 45 CDPglycerol <=> 45 CMP + 45 H+ + Prenol-45n teichoic acid  (cytosol)

3. D-alanine-polyphosphoribitol ligase
   45 D-alanine + 45 ATP + Prenol-45n teichoic acid => 45 AMP + 45 H2O + 45 Diphosphate + Prenol-45n teichoic acid-alanine substituted  (cytosol)
   Genes: (dltC [WP_002262584.1] or K5I_RS0107380) and K5I_RS0107390 and K5I_RS0107375 and K5I_RS0107385

4. Teichoic acid D-alanine substituted export
   Peptidoglycan polymer (n-1 subunits) + Prenol-45n teichoic acid-alanine substituted <=> glycerol teichoic acid (n=45), linked, D-ala substituted + Undecaprenyl phosphate  (cytosol)

5. UDP-N-acetylglucosamine:undecaprenylphosphate N-acetylglucosamine -1-phosphate transferase, EC 2.7.8.33
   UDP-N-acetyl-alpha-D-glucosamine(2-) + Undecaprenyl phosphate => UMP + Undecaprenyl diphospho N-acetyl-glucosamine  (cytosol)
   Genes: K5I_RS0100985

6. Minor teichoic acid synthesis (n=30)
   H2O + 30 UDP-N-acetyl-D-galactosamine(2-) + 30 UDPglucose <=> minor teichoic acid (acetylgalactosamine glucose phosphate, n=30) + 30 UDP + 30 UMP  (cytosol)

7. phospho-N-acetylmuramoyl-pentapeptide-transferase (gamma-glutamate), EC 2.7.8.13
   UDP-N-acetylmuramoyl-L-alanyl-gamma-D-glutamyl-L-lysyl-D-alanyl-D-alanine + Undecaprenyl phosphate => Undecaprenyl-diphospho-N-acetylmuramoyl-L-alanyl-gamma-D-glutamyl-L-lysyl-D-alanyl-D-alanine + UMP  (cytosol)
   Genes: WP_019323090.1 or K5I_RS0101960

8. UDP-N-acetylglucosamine-N-acetylmuramyl-(pentapeptide)pyrophosphoryl-undecaprenol N-acetylglucosamine transferase, EC 2.4.1.227
   Undecaprenyl-diphospho-N-acetylmuramoyl-L-alanyl-gamma-D-glutamyl-L-lysyl-D-alanyl-D-alanine + UDP-N-acetyl-alpha-D-glucosamine(2-) => H+ + Undecaprenyl-diphospho-N-acetylmuramoyl-(N-acetylglucosamine)-L-alanyl-gamma-D-glutamyl-L-lysyl-D-alanyl-D-alanine + UDP  (cytosol)
   Genes: K5I_RS0102400 or I6L88_RS06330 [WP_002262066.1]

9. glutamine synthetase (uaaGgla), EC 6.3.1.2
   ATP + Ammonium + Undecaprenyl-diphospho-N-acetylmuramoyl-(N-acetylglucosamine)-L-alanyl-gamma-D-glutamyl-L-lysyl-D-alanyl-D-alanine => ADP + H+ + phosphate + Undecaprenyl-diphospho-N-acetylmuramoyl-(N-acetylglucosamine)-L-alanyl-D-isoglutaminyl-L-lysyl-D-alanyl-D-alanine  (cytosol)
   Genes: K5I_RS0101545

10. phospho-N-acetylmuramoyl-pentapeptide-transferase (meso-2,6-diaminopimelate), EC 2.7.8.13
   Undecaprenyl phosphate + UDP-N-acetylmuramoyl-L-alanyl-D-glutamyl-meso-2,6-diaminopimeloyl-D-alanyl-D-alanine => Undecaprenyl-diphospho-N-acetylmuramoyl-L-alanyl-D-glutamyl-meso-2,6-diaminopimeloyl-D-alanyl-D-alanine + UMP  (cytosol)
   Genes: K5I_RS0101960 or WP_019323090.1

11. UDP-N-acetylglucosamine-N-acetylmuramyl-(pentapeptide)pyrophosphoryl-undecaprenol N-acetylglucosamine transferase, EC 2.4.1.227
   UDP-N-acetyl-alpha-D-glucosamine(2-) + Undecaprenyl-diphospho-N-acetylmuramoyl-L-alanyl-D-glutamyl-meso-2,6-diaminopimeloyl-D-alanyl-D-alanine => H+ + Undecaprenyl-diphospho-N-acetylmuramoyl-(N-acetylglucosamine)-L-ala-D-glu-meso-2,6-diaminopimeloyl-D-ala-D-ala + UDP  (cytosol)
   Genes: K5I_RS0102400 or I6L88_RS06330 [WP_002262066.1]

12. glutamine synthetase (uaagmda), EC 6.3.1.2
   ATP + Ammonium + Undecaprenyl-diphospho-N-acetylmuramoyl-(N-acetylglucosamine)-L-ala-D-glu-meso-2,6-diaminopimeloyl-D-ala-D-ala => ADP + H+ + phosphate + Undecaprenyl-diphospho-N-acetylmuramoyl-(N-acetylglucosamine)-L-alanyl-D-glutaminyl-meso-2,6-diaminopimeloyl-D-alanyl-D-alanine  (cytosol)
   Genes: K5I_RS0101545

13. Peptidoglycan subunit synthesis
   Peptidoglycan polymer (n-1 subunits) + H+ + Undecaprenyl-diphospho-N-acetylmuramoyl-(N-acetylglucosamine)-L-ala-D-glu-meso-2,6-diaminopimeloyl-D-ala-D-ala => Peptidoglycan polymer (n subunits) + CO2 + Undecaprenyl diphosphate  (cytosol)
   Genes: K5I_RS0108380 or K5I_RS0102015 or K5I_RS0108565

14. undecaprenyl-diphosphatase, EC 3.6.1.27
   H2O + Undecaprenyl diphosphate => H+ + phosphate + Undecaprenyl phosphate  (cytosol)
   Genes: WP_002269695.1 or K5I_RS0100975

15. Teichoic acid glucose substituted export
   Peptidoglycan polymer (n-1 subunits) + Prenol-45n teichoic acid-glucose substituted <=> glycerol teichoic acid (n=45), linked, glucose substituted + Undecaprenyl phosphate  (cytosol)

16. Teichoic acid unsubstituted export
   Peptidoglycan polymer (n-1 subunits) + Prenol-45n teichoic acid <=> glycerol teichoic acid (n=45), linked, unsubstituted + Undecaprenyl phosphate  (cytosol)

17. Polyglycerol-phosphate alpha-glucosyltransferase
   Prenol-45n teichoic acid + 45 UDPglucose <=> 45 H+ + Prenol-45n teichoic acid-glucose substituted + 45 UDP  (cytosol)

18. Ethanolamine ammonia-lyase, EC 4.3.1.7
   Ethanolamine => Acetaldehyde + Ammonium  (cytosol)
   Genes: WP_019323011.1 or K5I_RS0100260

19. glucosamine-1-phosphate N-acetyltransferase, EC 2.3.1.157
   Acetyl-CoA + D-Glucosamine 1-phosphate => N-Acetyl-D-glucosamine 1-phosphate + CoA + H+  (cytosol)
   Genes: K5I_RS0107125 and K5I_RS0107125

20. glutamine synthetase (uaaAgld), EC 6.3.1.2
   ATP + Ammonium + Undecaprenyl-diphospho-N-acetylmuramoyl-(N-acetylglucosamine)-L-alanyl-D-glutamyl-L-lysyl-D-alanyl-D-alanine => ADP + H+ + phosphate + Undecaprenyl-diphospho-N-acetylmuramoyl-(N-acetylglucosamine)-L-alanyl-D-glutaminyl-L-lysyl-D-alanyl-D-alanine  (cytosol)
   Genes: K5I_RS0101545

21. Hexadecanoyl(palmitoyl)-glycerol-3-phosphate O-acyltransferase
   Glycerol 3-phosphate + fa6coa,Iso-C16:0 CoA Isohexadecanoyl-CoA <=> 1-hexadecanoyl-sn-glycerol 3-phosphate + CoA  (cytosol)
   Genes: WP_002285475.1 or (K5I_RS0100155 and K5I_RS0105370)

22. isoheptadecanoyl-UDP-glucosyltransferase (monoglucosyl)
   1,2-Diisoheptadecanoyl-sn-glycerol + UDPglucose <=> H+ + Monoglucosyl-1,2 diisoheptadecanoylglycerol + UDP  (cytosol)

23. isoheptadecanoyl-UDP-glucosyltransferase (diglucosyl)
   Monoglucosyl-1,2 diisoheptadecanoylglycerol + UDPglucose <=> Diglucosyl-1,2 diisoheptadecanoylglycerol + H+ + UDP  (cytosol)

24. isoheptadecanoyl-lipoteichoic acid synthesis (n=24), linked, unsubstituted, EC 2.7.8.12
   24 CDPglycerol + Diglucosyl-1,2 diisoheptadecanoylglycerol <=> 24 CMP + 24 H+ + Isoheptadecanoyllipoteichoic acid (n=24), linked, unsubstituted  (cytosol)

25. Isoheptadecanoyl-lipoteichoic acid synthesis n=24 linked glucose substituted
   Isoheptadecanoyllipoteichoic acid (n=24), linked, unsubstituted + 24 UDPglucose <=> 24 H+ + Isoheptadecanoyllipoteichoic acid (n=24), linked, glucose substituted + 24 UDP  (cytosol)

26. Isoheptadecanoyl-lipoteichoic acid synthesis n=24 unlinked D-alanine substituted
   24 D-alanine + 24 ATP + Isoheptadecanoyllipoteichoic acid (n=24), linked, unsubstituted => 24 AMP + 24 H2O + Isoheptadecanoyllipoteichoic acid (n=24), linked, D-alanine substituted + 24 Diphosphate  (cytosol)
   Genes: K5I_RS0107375

27. isoheptadecanoyl-lipoteichoic acid synthesis (n=24), linked, N-acetylglucosamine substituted, EC 2.7.8.-
   Isoheptadecanoyllipoteichoic acid (n=24), linked, unsubstituted + 24 UDP-N-acetyl-alpha-D-glucosamine(2-) <=> 24 H+ + Isoheptadecanoyllipoteichoic acid (n=24), linked, N-acetyl-D-glucosamine + 24 UDP  (cytosol)
   Genes: K5I_RS0100985

28. phosphoglucosamine mutase, EC 5.4.2.10
   D-Glucosamine 1-phosphate <=> D-Glucosamine 6-phosphate  (cytosol)
   Genes: WP_002269435.1 or K5I_RS0106150

29. Stearoyl-glycerol-3-phosphate O-acyltransferase
   Glycerol 3-phosphate + Stearoyl-CoA (n-C18:0CoA) => 1-octadecanoyl-sn-glycerol 3-phosphate + CoA  (cytosol)
   Genes: WP_002285475.1 or (K5I_RS0105370 and K5I_RS0100155)

30. Stearoyl-UDP-glucosyltransferase monoglucosyl
   1,2-Diacyl-sn-glycerol (dioctadecanoyl, n-C18:0) + UDPglucose => H+ + Monoglucosyl-1,2 distearoylglycerol + UDP  (cytosol)

31. Stearoyl-UDP-glucosyltransferase diglucosyl
   Monoglucosyl-1,2 distearoylglycerol + UDPglucose => Diglucosyl-1,2 distearoylglycerol + H+ + UDP  (cytosol)

32. stearoyl-lipoteichoic acid synthesis (n=24), linked, unsubstituted, EC 2.7.8.12
   24 CDPglycerol + Diglucosyl-1,2 distearoylglycerol <=> 24 CMP + 24 H+ + Stearoyllipoteichoic acid (n=24), linked, unsubstituted  (cytosol)

33. Stearoyl-lipoteichoic acsd synthesis n=24 linked glucose substituted
   Stearoyllipoteichoic acid (n=24), linked, unsubstituted + 24 UDPglucose <=> 24 H+ + Stearoyllipoteichoic acid (n=24), linked, glucose substituted + 24 UDP  (cytosol)

34. Stearoyl-lipoteichoic acid synthesis n=24 unlinked D-alanine substituted
   24 D-alanine + 24 ATP + Stearoyllipoteichoic acid (n=24), linked, unsubstituted => 24 AMP + 24 H2O + 24 Diphosphate + Stearoyllipoteichoic acid (n=24), linked, D-alanine substituted  (cytosol)
   Genes: K5I_RS0107375

35. stearoyl-lipoteichoic acid synthesis (n=24), linked, N-acetylglucosamine substituted, EC 2.7.8.-
   Stearoyllipoteichoic acid (n=24), linked, unsubstituted + 24 UDP-N-acetyl-alpha-D-glucosamine(2-) <=> 24 H+ + Stearoyllipoteichoic acid (n=24), linked, N-acetyl-D-glucosamine + 24 UDP  (cytosol)
   Genes: K5I_RS0100985

36. Tetradecanoyl-CoA(myristoyl)-glycerol-3-phosphate O-acyltransferase
   Glycerol 3-phosphate + Tetradecanoyl-CoA (n-C14:0CoA) <=> 1-tetradecanoyl-sn-glycerol 3-phosphate + CoA  (cytosol)
   Genes: WP_002285475.1 or (K5I_RS0100155 and K5I_RS0105370)

37. DTDP-4-Dehydrorhamnose 3, 5-Epimerase, EC 5.1.3.13
   dTDP-4-dehydro-6-deoxy-alpha-D-glucose(2-) => dTDP-4-dehydro-6-deoxy-L-mannose(2-)  (cytosol)
   Genes: K5I_RS0106295 or WP_002264623.1

38. anteisoheptadecanoyl-lipoteichoic acid synthesis (n=24), linked, unsubstituted, EC 2.7.8.12
   24 CDPglycerol + Diglucosyl-1,2 dianteisoheptadecanoylglycerol <=> Anteisoheptadecanoyllipoteichoic acid (n=24), linked, unsubstituted + 24 CMP + 24 H+  (cytosol)

39. Anteisoheptadecanoyl-lipoteichoic acid synthesis n=24 linked glucose substituted
   Anteisoheptadecanoyllipoteichoic acid (n=24), linked, unsubstituted + 24 UDPglucose <=> Anteisoheptadecanoyllipoteichoic acid (n=24), linked, glucose substituted + 24 H+ + 24 UDP  (cytosol)

40. Anteisoheptadecanoyl-lipoteichoic acid synthesis n=24 unlinked D-alanine substituted
   Anteisoheptadecanoyllipoteichoic acid (n=24), linked, unsubstituted + 24 D-alanine + 24 ATP => Anteisoheptadecanoyllipoteichoic acid (n=24), linked, D-alanine substituted + 24 AMP + 24 H2O + 24 Diphosphate  (cytosol)
   Genes: K5I_RS0107375

41. anteisoheptadecanoyl-lipoteichoic acid synthesis (n=24), linked, N-acetylglucosamine substituted, EC 2.7.8.-
   Anteisoheptadecanoyllipoteichoic acid (n=24), linked, unsubstituted + 24 UDP-N-acetyl-alpha-D-glucosamine(2-) <=> Anteisoheptadecanoyllipoteichoic acid (n=24), linked, N-acetyl-D-glucosamine + 24 H+ + 24 UDP  (cytosol)
   Genes: K5I_RS0100985

42. Myristoyl-lipoteichoic acid synthesis n=24 unlinked D-alanine substituted
   24 D-alanine + 24 ATP + Myristoyllipoteichoic acid (n=24), linked, unsubstituted => 24 AMP + 24 H2O + Myristoyllipoteichoic acid (n=24), linked, D-alanine substituted + 24 Diphosphate  (cytosol)
   Genes: K5I_RS0107375

43. Palmitoyl-lipoteichoic acid synthesis n=24 unlinked D-alanine substituted
   24 D-alanine + 24 ATP + Palmitoyllipoteichoic acid (n=24), linked, unsubstituted => 24 AMP + 24 H2O + Palmitoyllipoteichoic acid (n=24), linked, D-alanine substituted + 24 Diphosphate  (cytosol)
   Genes: K5I_RS0107375

44. Anteisopentadecanoyl-lipoteichoic acid synthesis n=24 unlinked D-alanine substituted
   Anteisopentadecanoyllipoteichoic acid (n=24), linked, unsubstituted + 24 D-alanine + 24 ATP => Anteisopentadecanoyllipoteichoic acid (n=24), linked, D-alanine substituted + 24 AMP + 24 H2O + 24 Diphosphate  (cytosol)
   Genes: K5I_RS0107375

45. Isotetradecanoyl-lipoteichoic acid synthesis n=24 unlinked D-alanine substituted
   24 D-alanine + 24 ATP + Isotetradecanoyllipoteichoic acid (n=24), linked, unsubstituted => 24 AMP + 24 H2O + Isotetradecanoyllipoteichoic acid (n=24), linked, D-alanine substituted + 24 Diphosphate  (cytosol)
   Genes: K5I_RS0107375

46. Isopentadecanoyl-lipoteichoic acid synthesis n=24 unlinked D-alanine substituted
   24 D-alanine + 24 ATP + Isopentadecanoyllipoteichoic acid (n=24), linked, unsubstituted => 24 AMP + 24 H2O + Isopentadecanoyllipoteichoic acid (n=24), linked, D-alanine substituted + 24 Diphosphate  (cytosol)
   Genes: K5I_RS0107375

47. Isohexadecanoyl-lipoteichoic acid synthesis n=24 unlinked D-alanine substituted
   24 D-alanine + 24 ATP + Isohexadecanoyllipoteichoic acid (n=24), linked, unsubstituted => 24 AMP + 24 H2O + Isohexadecanoyllipoteichoic acid (n=24), linked, D-alanine substituted + 24 Diphosphate  (cytosol)
   Genes: K5I_RS0107375

48. myristoyl-lipoteichoic acid synthesis (n=24), linked, N-acetylglucosamine substituted, EC 2.7.8.-
   Myristoyllipoteichoic acid (n=24), linked, unsubstituted + 24 UDP-N-acetyl-alpha-D-glucosamine(2-) <=> 24 H+ + Myristoyllipoteichoic acid (n=24), linked, N-acetyl-D-glucosamine + 24 UDP  (cytosol)
   Genes: K5I_RS0100985

49. palmitoyl-lipoteichoic acid synthesis (n=24), linked, N-acetylglucosamine substituted, EC 2.7.8.-
   Palmitoyllipoteichoic acid (n=24), linked, unsubstituted + 24 UDP-N-acetyl-alpha-D-glucosamine(2-) <=> 24 H+ + Palmitoyllipoteichoic acid (n=24), linked, N-acetyl-D-glucosamine + 24 UDP  (cytosol)
   Genes: K5I_RS0100985

50. anteisopentadecanoyl-lipoteichoic acid synthesis (n=24), linked, N-acetylglucosamine substituted, EC 2.7.8.-
   Anteisopentadecanoyllipoteichoic acid (n=24), linked, unsubstituted + 24 UDP-N-acetyl-alpha-D-glucosamine(2-) <=> Anteisopentadecanoyllipoteichoic acid (n=24), linked, N-acetyl-D-glucosamine + 24 H+ + 24 UDP  (cytosol)
   Genes: K5I_RS0100985

51. isotetradecanoyl-lipoteichoic acid synthesis (n=24), linked, N-acetylglucosamine substituted, EC 2.7.8.-
   Isotetradecanoyllipoteichoic acid (n=24), linked, unsubstituted + 24 UDP-N-acetyl-alpha-D-glucosamine(2-) <=> 24 H+ + Isotetradecanoyllipoteichoic acid (n=24), linked, N-acetyl-D-glucosamine + 24 UDP  (cytosol)
   Genes: K5I_RS0100985

52. isopentadecanoyl-lipoteichoic acid synthesis (n=24), linked, N-acetylglucosamine substituted, EC 2.7.8.-
   Isopentadecanoyllipoteichoic acid (n=24), linked, unsubstituted + 24 UDP-N-acetyl-alpha-D-glucosamine(2-) <=> 24 H+ + Isopentadecanoyllipoteichoic acid (n=24), linked, N-acetyl-D-glucosamine + 24 UDP  (cytosol)
   Genes: K5I_RS0100985

53. isohexadecanoyl-lipoteichoic acid synthesis (n=24), linked, N-acetylglucosamine substituted, EC 2.7.8.-
   Isohexadecanoyllipoteichoic acid (n=24), linked, unsubstituted + 24 UDP-N-acetyl-alpha-D-glucosamine(2-) <=> 24 H+ + Isohexadecanoyllipoteichoic acid (n=24), linked, N-acetyl-D-glucosamine + 24 UDP  (cytosol)
   Genes: K5I_RS0100985

54. UDP-N-acetylenolpyruvoylglucosamine reductase, EC 1.1.1.158
   H+ + NADPH + UDP-N-acetyl-3-O-(1-carboxyvinyl)-D-glucosamine => NADP+ + UDP-N-acetylmuramate  (cytosol)
   Genes: K5I_RS0104240 or murB [WP_002262836.1]

55. UDP-N-acetylmuramoyl-L-alanine synthetase, EC 6.3.2.8
   L-alanine + ATP + UDP-N-acetylmuramate => ADP + H+ + phosphate + UDP-N-acetylmuramoyl-L-alanine  (cytosol)
   Genes: K5I_RS0107575

56. UDP-N-acetylmuramoyl-L-alanyl-D-glutamate synthetase, EC 6.3.2.9
   ATP + D-Glutamate + UDP-N-acetylmuramoyl-L-alanine => ADP + H+ + phosphate + UDP-N-acetylmuramoyl-L-alanyl-D-glutamate  (cytosol)
   Genes: murD [WP_002270156.1] or K5I_RS0102395

57. UDP-N-acetylmuramoyl-L-alanyl-D-glutamate:L-lysine ligase
   ATP + L-lysine + UDP-N-acetylmuramoyl-L-alanyl-D-glutamate <=> ADP + H+ + phosphate + UDP-N-acetylmuramoyl-L-alanyl-alpha-D-glutamyl-L-lysine  (cytosol)
   Genes: K5I_RS0101320 or WP_019323061.1

58. UDP-N-acetylmuramoyl-L-alanyl-D-glutamyl-meso-2,6-diaminopimelate synthetase, EC 6.3.2.13
   meso-2,6-Diaminoheptanedioate + ATP + UDP-N-acetylmuramoyl-L-alanyl-D-glutamate => ADP + H+ + phosphate + UDP-N-acetylmuramoyl-L-alanyl-D-gamma-glutamyl-meso-2,6-diaminopimelate  (cytosol)
   Genes: WP_019323330.1

59. UDP-N-acetylmuramoyl-L-alanyl-D-glutamyl-meso-2,6-diaminopimeloyl-D-alanyl-D-alanine synthetase, EC 6.3.2.15
   D-Alanyl-D-alanine + ATP + UDP-N-acetylmuramoyl-L-alanyl-D-gamma-glutamyl-meso-2,6-diaminopimelate => ADP + H+ + phosphate + UDP-N-acetylmuramoyl-L-alanyl-D-glutamyl-meso-2,6-diaminopimeloyl-D-alanyl-D-alanine  (cytosol)

60. Undecaprenyl diphosphate synthase, EC 2.5.1.31
   Farnesyl diphosphate + 8 Isopentenyl diphosphate => 8 Diphosphate + Undecaprenyl diphosphate  (cytosol)
   Genes: K5I_RS0107735

Subsystem: Cell wall biosynthesis